Pathway: Metabolic pathways - Thalassospira tepidiphila (part 3 of 6)
KEGG pathway ttb01100
Organism: Thalassospira tepidiphila (Prokaryotes > Bacteria > Alphaproteobacteria > Thalassospira)
The steps and any description are KEGG's general ones. This genome's genes are matched to them by orthology.
Only part of this genome's gene assignments is listed here.

C5 isoprenoid biosynthesis, non-mevalonate pathway (module M00096, partly present):
3) 2-C-Methyl-D-erythritol 4-phosphate <=> 4-(Cytidine 5'-diphospho)-2-C-methyl-D-erythritol. 2-C-Methyl-D-erythritol 4-phosphate + CTP <=> 4-(Cytidine 5'-diphospho)-2-C-methyl-D-erythritol + Diphosphate (R05633, EC 2.7.7.60). Catalysed by 2-C-methyl-D-erythritol 4-phosphate cytidylyltransferase / 2-C-methyl-D-erythritol 2,4-cyclodiphosphate synthase: ispDF (MACH01_16830).
4) 4-(Cytidine 5'-diphospho)-2-C-methyl-D-erythritol <=> 2-Phospho-4-(cytidine 5'-diphospho)-2-C-methyl-D-erythritol. 4-(Cytidine 5'-diphospho)-2-C-methyl-D-erythritol + ATP <=> 2-Phospho-4-(cytidine 5'-diphospho)-2-C-methyl-D-erythritol + ADP (R05634, EC 2.7.1.148). Catalysed by 4-diphosphocytidyl-2-C-methyl-D-erythritol kinase: ispE (MACH01_32320).
5) 2-Phospho-4-(cytidine 5'-diphospho)-2-C-methyl-D-erythritol <=> 2-C-Methyl-D-erythritol 2,4-cyclodiphosphate. 2-Phospho-4-(cytidine 5'-diphospho)-2-C-methyl-D-erythritol <=> 2-C-Methyl-D-erythritol 2,4-cyclodiphosphate + CMP (R05637, EC 4.6.1.12). Catalysed by 2-C-methyl-D-erythritol 4-phosphate cytidylyltransferase / 2-C-methyl-D-erythritol 2,4-cyclodiphosphate synthase: ispDF.
6) 2-C-Methyl-D-erythritol 2,4-cyclodiphosphate <=> 1-Hydroxy-2-methyl-2-butenyl 4-diphosphate. 2-C-Methyl-D-erythritol 2,4-cyclodiphosphate + 2 Reduced ferredoxin <=> 1-Hydroxy-2-methyl-2-butenyl 4-diphosphate + H2O + 2 Oxidized ferredoxin (R08689, EC 1.17.7.1). Catalysed by (E)-4-hydroxy-3-methylbut-2-enyl-diphosphate synthase: ispG (MACH01_27180). Alternatively: 1-Hydroxy-2-methyl-2-butenyl 4-diphosphate + H2O + Oxidized flavodoxin <=> 2-C-Methyl-D-erythritol 2,4-cyclodiphosphate + Reduced flavodoxin (R10859, EC 1.17.7.3). Catalysed by (E)-4-hydroxy-3-methylbut-2-enyl-diphosphate synthase: ispG.
7) 1-Hydroxy-2-methyl-2-butenyl 4-diphosphate <=> Isopentenyl diphosphate. 1-Hydroxy-2-methyl-2-butenyl 4-diphosphate + 2 Reduced ferredoxin + 2 H+ <=> Isopentenyl diphosphate + 2 Oxidized ferredoxin + H2O (R05884, EC 1.17.7.4). Catalysed by 4-hydroxy-3-methylbut-2-en-1-yl diphosphate reductase: ispH (MACH01_32600).
8) Isopentenyl diphosphate <=> Dimethylallyl diphosphate. Reaction R01123.

Reductive pentose phosphate cycle (Calvin cycle) (module M00165, partly present):
1) CO2 + D-Ribulose 1,5-bisphosphate <=> 3-Phospho-D-glycerate. Reaction R00024.
2) 3-Phospho-D-glycerate <=> 3-Phospho-D-glyceroyl phosphate. Reaction R01512 (pgk), as in step 7 of module M00001.
3) 3-Phospho-D-glyceroyl phosphate <=> D-Glyceraldehyde 3-phosphate. Reaction R01061 (gapA), as in step 6 of module M00001.
4) D-Glyceraldehyde 3-phosphate <=> Glycerone phosphate. Reaction R01015 (tpiA), as in step 5 of module M00001.
5) D-Glyceraldehyde 3-phosphate + Glycerone phosphate <=> D-Fructose 1,6-bisphosphate. Reaction R01068 (fbaA), as in step 4 of module M00001.
6) D-Fructose 1,6-bisphosphate <=> D-Fructose 6-phosphate. Reaction R00762 (glpX), as in step 8 of module M00003.
7) D-Fructose 6-phosphate + D-Glyceraldehyde 3-phosphate <=> D-Erythrose 4-phosphate + D-Xylulose 5-phosphate. Reaction R01067.
8) D-Erythrose 4-phosphate + Glycerone phosphate <=> Sedoheptulose 1,7-bisphosphate. Sedoheptulose 1,7-bisphosphate <=> Glycerone phosphate + D-Erythrose 4-phosphate (R01829, EC 4.1.2.13). Catalysed by fructose-bisphosphate aldolase, class II: fbaA.
9) From the product of step 7: D-Erythrose 4-phosphate + D-Fructose 6-phosphate <=> Sedoheptulose 7-phosphate + D-Glyceraldehyde 3-phosphate. Sedoheptulose 7-phosphate + D-Glyceraldehyde 3-phosphate <=> D-Erythrose 4-phosphate + D-Fructose 6-phosphate (R08575, EC 2.2.1.2). Catalysed by transaldolase: tal (MACH01_02520).
10) From the product of step 8: Sedoheptulose 1,7-bisphosphate <=> Sedoheptulose 7-phosphate. Sedoheptulose 1,7-bisphosphate + H2O <=> Sedoheptulose 7-phosphate + Orthophosphate (R01845, EC 3.1.3.11, 3.1.3.37). Catalysed by fructose-1,6-bisphosphatase II / sedoheptulose-1,7-bisphosphatase: glpX.
11) Sedoheptulose 7-phosphate + D-Glyceraldehyde 3-phosphate <=> D-Ribose 5-phosphate + D-Xylulose 5-phosphate. Reaction R01641.
12) D-Ribose 5-phosphate <=> D-Ribulose 5-phosphate. Reaction R01056.
13) From the product of step 11: D-Xylulose 5-phosphate <=> D-Ribulose 5-phosphate. Reaction R01529.
14) D-Ribulose 5-phosphate <=> D-Ribulose 1,5-bisphosphate. Reaction R01523.

KDO2-lipid A biosynthesis, Raetz pathway, LpxL-LpxM type (module M00060, partly present):
1) UDP-N-acetyl-alpha-D-glucosamine <=> UDP-3-O-(3-hydroxytetradecanoyl)-N-acetylglucosamine. (3R)-3-Hydroxytetradecanoyl-[acyl-carrier protein] + UDP-N-acetyl-alpha-D-glucosamine <=> Acyl-carrier protein + UDP-3-O-(3-hydroxytetradecanoyl)-N-acetylglucosamine (R04567, EC 2.3.1.129). Catalysed by UDP-N-acetylglucosamine acyltransferase: lpxA (MACH01_15810).
2) UDP-3-O-(3-hydroxytetradecanoyl)-N-acetylglucosamine <=> UDP-3-O-(3-hydroxytetradecanoyl)-D-glucosamine. UDP-3-O-(3-hydroxytetradecanoyl)-N-acetylglucosamine + H2O <=> UDP-3-O-(3-hydroxytetradecanoyl)-D-glucosamine + Acetate (R04587, EC 3.5.1.108). Catalysed by UDP-3-O-[3-hydroxymyristoyl] N-acetylglucosamine deacetylase: lpxC (MACH01_28900).
3) UDP-3-O-(3-hydroxytetradecanoyl)-D-glucosamine <=> UDP-2,3-bis(3-hydroxytetradecanoyl)glucosamine. UDP-3-O-(3-hydroxytetradecanoyl)-D-glucosamine + (3R)-3-Hydroxytetradecanoyl-[acyl-carrier protein] <=> UDP-2,3-bis(3-hydroxytetradecanoyl)glucosamine + Acyl-carrier protein (R04550, EC 2.3.1.191). Catalysed by UDP-3-O-[3-hydroxymyristoyl] glucosamine N-acyltransferase: lpxD2 (MACH01_15790).
4) UDP-2,3-bis(3-hydroxytetradecanoyl)glucosamine <=> Lipid X. Reaction R04549.
5) UDP-2,3-bis(3-hydroxytetradecanoyl)glucosamine + Lipid X <=> Lipid A disaccharide. UDP-2,3-bis(3-hydroxytetradecanoyl)glucosamine + Lipid X <=> UDP + Lipid A disaccharide (R04606, EC 2.4.1.182). Catalysed by lipid-A-disaccharide synthase: lpxB (MACH01_15830).
6) Lipid A disaccharide <=> 2,3,2'3'-Tetrakis(3-hydroxytetradecanoyl)-D-glucosaminyl-1,6-beta-D-glucosamine 1,4'-bisphosphate. ATP + Lipid A disaccharide <=> ADP + 2,3,2'3'-Tetrakis(3-hydroxytetradecanoyl)-D-glucosaminyl-1,6-beta-D-glucosamine 1,4'-bisphosphate (R04657, EC 2.7.1.130). Catalysed by tetraacyldisaccharide 4'-kinase: lpxK (MACH01_06430).
7) 2,3,2'3'-Tetrakis(3-hydroxytetradecanoyl)-D-glucosaminyl-1,6-beta-D-glucosamine 1,4'-bisphosphate <=> 3-Deoxy-D-manno-octulosonyl-lipid IV(A). 2,3,2'3'-Tetrakis(3-hydroxytetradecanoyl)-D-glucosaminyl-1,6-beta-D-glucosamine 1,4'-bisphosphate + CMP-3-deoxy-D-manno-octulosonate <=> 3-Deoxy-D-manno-octulosonyl-lipid IV(A) + CMP (R04658, EC 2.4.99.12). Catalysed by 3-deoxy-D-manno-octulosonic-acid transferase: MACH01_06440.
8) 3-Deoxy-D-manno-octulosonyl-lipid IV(A) <=> KDO2-lipid IVA. 3-Deoxy-D-manno-octulosonyl-lipid IV(A) + CMP-3-deoxy-D-manno-octulosonate <=> KDO2-lipid IVA + CMP (R05074, EC 2.4.99.13). Catalysed by 3-deoxy-D-manno-octulosonic-acid transferase: MACH01_06440.
9) KDO2-lipid IVA <=> Lauroyl-KDO2-lipid IV(A). Reaction R05146.
10) Lauroyl-KDO2-lipid IV(A) <=> KDO2-lipid A. Reaction R05075.

Methionine biosynthesis, aspartate => homoserine => methionine (module M00017, partly present):
1) L-Aspartate <=> 4-Phospho-L-aspartate. Reaction R00480 (MACH01_16960, MACH01_27220), as in step 1 of module M00016.
2) 4-Phospho-L-aspartate <=> L-Aspartate 4-semialdehyde. Reaction R02291 (asd_1, asd_2), as in step 2 of module M00016.
3) L-Aspartate 4-semialdehyde <=> L-Homoserine. L-Homoserine + NAD+ <=> L-Aspartate 4-semialdehyde + NADH + H+ (R01773, EC 1.1.1.3). Catalysed by homoserine dehydrogenase: MACH01_20570. Alternatively: L-Homoserine + NADP+ <=> L-Aspartate 4-semialdehyde + NADPH + H+ (R01775, EC 1.1.1.3). Catalysed by homoserine dehydrogenase: MACH01_20570.
4) L-Homoserine <=> O-Succinyl-L-homoserine. Succinyl-CoA + L-Homoserine <=> CoA + O-Succinyl-L-homoserine (R01777, EC 2.3.1.46). Catalysed by homoserine O-acetyltransferase/O-succinyltransferase: metX (MACH01_32990).
5) O-Succinyl-L-homoserine <=> L-Cystathionine. O-Succinyl-L-homoserine + L-Cysteine <=> L-Cystathionine + Succinate (R03260, EC 2.5.1.48). Catalysed by cystathionine gamma-synthase: MACH01_20340.
6) From the product of step 3: L-Homoserine <=> O-Phospho-L-homoserine. ATP + L-Homoserine <=> ADP + O-Phospho-L-homoserine (R01771, EC 2.7.1.39). Catalysed by homoserine kinase type II: thrB (MACH01_32610).
7) O-Phospho-L-homoserine <=> L-Cystathionine. Reaction R13363.
8) L-Cystathionine <=> L-Homocysteine. Reaction R01286.
9) L-Homocysteine <=> L-Methionine. Reaction R00946 or R04405.

Heme biosynthesis, plants and bacteria, glutamate => heme (module M00121, partly present):
1) L-Glutamate <=> L-Glutamyl-tRNA(Glu). tRNA(Glu) + L-Glutamate + ATP <=> L-Glutamyl-tRNA(Glu) + Diphosphate + AMP (R05578, EC 6.1.1.17). Catalysed by glutamyl-tRNA synthetase: gltX1 (MACH01_07110), gltX2 (MACH01_15860).
2) L-Glutamyl-tRNA(Glu) <=> (S)-4-Amino-5-oxopentanoate. L-Glutamyl-tRNA(Glu) + NADPH + H+ <=> (S)-4-Amino-5-oxopentanoate + tRNA(Glu) + NADP+ (R04109, EC 1.2.1.70). Catalysed by glutamyl-tRNA reductase: hemA (MACH01_27160).
3) (S)-4-Amino-5-oxopentanoate <=> 5-Aminolevulinate. Reaction R02272.
4) 5-Aminolevulinate <=> Porphobilinogen. Reaction R00036.
5) Porphobilinogen <=> Hydroxymethylbilane. 4 Porphobilinogen + H2O <=> Hydroxymethylbilane + 4 Ammonia (R00084, EC 2.5.1.61). Catalysed by hydroxymethylbilane synthase: hemC (MACH01_35560).
6) Hydroxymethylbilane <=> Uroporphyrinogen III. Reaction R03165.
7) Uroporphyrinogen III <=> Coproporphyrinogen III. Uroporphyrinogen III <=> Coproporphyrinogen III + 4 CO2 (R03197, EC 4.1.1.37). Catalysed by uroporphyrinogen decarboxylase: hemE (MACH01_37300).
8) Coproporphyrinogen III <=> Protoporphyrinogen IX. Coproporphyrinogen III + Oxygen <=> Protoporphyrinogen IX + 2 CO2 + 2 H2O (R03220, EC 1.3.3.3). Catalysed by coproporphyrinogen III oxidase: hemF (MACH01_30670). Alternatively: Coproporphyrinogen III + 2 S-Adenosyl-L-methionine <=> Protoporphyrinogen IX + 2 CO2 + 2 L-Methionine + 2 5'-Deoxyadenosine (R06895, EC 1.3.98.3). Catalysed by oxygen-independent coproporphyrinogen III oxidase: MACH01_22630.
9) Protoporphyrinogen IX <=> Protoporphyrin. Reaction R03222 or R09489 or R12605.
10) Protoporphyrin <=> Heme. Protoporphyrin + Fe2+ <=> Heme + 2 H+ (R00310, EC 4.98.1.1). Catalysed by protoporphyrin/coproporphyrin ferrochelatase: hemH (MACH01_37310).

De novo pyrimidine biosynthesis, glutamine (+ PRPP) => UMP (module M00051, partly present):
1) L-Glutamine <=> Carbamoyl phosphate. 2 ATP + L-Glutamine + HCO3- + H2O <=> 2 ADP + Orthophosphate + L-Glutamate + Carbamoyl phosphate (R00575, EC 6.3.5.5). Catalysed by carbamoyl-phosphate synthase small subunit: carA (MACH01_30070).
2) Carbamoyl phosphate <=> N-Carbamoyl-L-aspartate. Carbamoyl phosphate + L-Aspartate <=> Orthophosphate + N-Carbamoyl-L-aspartate (R01397, EC 2.1.3.2). Catalysed by aspartate carbamoyltransferase catalytic subunit: pyrB (MACH01_19100).
3) N-Carbamoyl-L-aspartate <=> (S)-Dihydroorotate. (S)-Dihydroorotate + H2O <=> N-Carbamoyl-L-aspartate (R01993, EC 3.5.2.3). Catalysed by dihydroorotase: pyrC_1 (MACH01_13630), pyrC_2 (MACH01_19110).
4) (S)-Dihydroorotate <=> Orotate. (S)-Dihydroorotate + Quinone <=> Orotate + Hydroquinone (R01868, EC 1.3.5.2). Catalysed by dihydroorotate dehydrogenase: pyrD (MACH01_10020).
5) Orotate + 5-Phospho-alpha-D-ribose 1-diphosphate <=> Orotidine 5'-phosphate. Orotidine 5'-phosphate + Diphosphate <=> Orotate + 5-Phospho-alpha-D-ribose 1-diphosphate (R01870, EC 2.4.2.10). Catalysed by orotate phosphoribosyltransferase: pyrE (MACH01_22780).
6) Orotidine 5'-phosphate <=> UMP. Orotidine 5'-phosphate <=> UMP + CO2 (R00965, EC 4.1.1.23). Catalysed by orotidine-5'-phosphate decarboxylase: pyrF (MACH01_39300).

Glyoxylate cycle (module M00012, partly present):
1) Acetyl-CoA + Oxaloacetate <=> Citrate. Reaction R00351 (MACH01_15850, MACH01_20260), as in step 1 of module M00009.
2) Citrate <=> cis-Aconitate. Reaction R01325 (MACH01_32070), as in step 2 of module M00009.
3) cis-Aconitate <=> Isocitrate. Reaction R01900 (MACH01_32070), as in step 2 of module M00009.
4) Isocitrate <=> Glyoxylate. Reaction R00479.
5) Acetyl-CoA + Glyoxylate <=> (S)-Malate. (S)-Malate + CoA <=> Acetyl-CoA + H2O + Glyoxylate (R00472, EC 2.3.3.9). Catalysed by malate synthase: glcB (MACH01_02050). Alternatively: L-Malyl-CoA <=> Acetyl-CoA + Glyoxylate (R00473, EC 4.1.3.24). Catalysed by malyl-CoA/(S)-citramalyl-CoA lyase: MACH01_05680. Then: L-Malyl-CoA + H2O <=> (S)-Malate + CoA (R10612).
6) (S)-Malate <=> Oxaloacetate. Reaction R00342 (mdh), as in step 10 of module M00009.

Ubiquinone biosynthesis, prokaryotes, chorismate (+ polyprenyl-PP) => ubiquinol (module M00117, partly present):
1) Chorismate <=> 4-Hydroxybenzoate. Reaction R01302.
2) 4-Hydroxybenzoate + all-trans-Polyprenyl diphosphate <=> 4-Hydroxy-3-polyprenylbenzoate. all-trans-Polyprenyl diphosphate + 4-Hydroxybenzoate <=> 4-Hydroxy-3-polyprenylbenzoate + Diphosphate (R05000, EC 2.5.1.39). Catalysed by 4-hydroxybenzoate polyprenyltransferase: ubiA (MACH01_06600).
3) 4-Hydroxy-3-polyprenylbenzoate <=> 2-Polyprenylphenol. 2-Polyprenylphenol + CO2 <=> 4-Hydroxy-3-polyprenylbenzoate (R04985, EC 4.1.1.98). Catalysed by flavin prenyltransferase: ubiX (MACH01_26870).
4) 2-Polyprenylphenol <=> 2-Polyprenyl-6-hydroxyphenol. Reaction R08768.
5) 2-Polyprenyl-6-hydroxyphenol <=> 2-Polyprenyl-6-methoxyphenol. 2-Polyprenyl-6-hydroxyphenol + S-Adenosyl-L-methionine <=> 2-Polyprenyl-6-methoxyphenol + S-Adenosyl-L-homocysteine (R08769, EC 2.1.1.222). Catalysed by 2-polyprenyl-6-hydroxyphenyl methylase / 3-demethylubiquinone-9 3-methyltransferase: ubiG (MACH01_27230).
6) 2-Polyprenyl-6-methoxyphenol <=> 2-Methoxy-6-all-trans-polyprenyl-1,4-benzoquinol. 2-Polyprenyl-6-methoxyphenol + Oxygen <=> 2-Methoxy-6-all-trans-polyprenyl-1,4-benzoquinol + H2O (R12658, EC 1.14.13.-). Catalysed by 2-octaprenyl-6-methoxyphenol hydroxylase: MACH01_21380.
7) 2-Methoxy-6-all-trans-polyprenyl-1,4-benzoquinol <=> 5-Methoxy-2-methyl-3-(all-trans-polyprenyl)benzene-1,4-diol. S-Adenosyl-L-methionine + 2-Methoxy-6-all-trans-polyprenyl-1,4-benzoquinol <=> S-Adenosyl-L-homocysteine + 5-Methoxy-2-methyl-3-(all-trans-polyprenyl)benzene-1,4-diol (R09737, EC 2.1.1.201). Catalysed by demethylmenaquinone methyltransferase / 2-methoxy-6-polyprenyl-1,4-benzoquinol methylase: ubiE (MACH01_01270).
8) 5-Methoxy-2-methyl-3-(all-trans-polyprenyl)benzene-1,4-diol <=> 3-Demethylubiquinol. Reaction R12067.
9) 3-Demethylubiquinol <=> Ubiquinol. S-Adenosyl-L-methionine + 3-Demethylubiquinol <=> S-Adenosyl-L-homocysteine + Ubiquinol (R12657, EC 2.1.1.64). Catalysed by 2-polyprenyl-6-hydroxyphenyl methylase / 3-demethylubiquinone-9 3-methyltransferase: ubiG.

Pyridoxal phosphate biosynthesis, erythrose-4P => pyridoxal-P (module M00124, partly present):
1) D-Erythrose 4-phosphate <=> 4-Phospho-D-erythronate. Reaction R01825.
2) 4-Phospho-D-erythronate <=> 2-Oxo-3-hydroxy-4-phosphobutanoate. Reaction R04210.
3) 2-Oxo-3-hydroxy-4-phosphobutanoate <=> O-Phospho-4-hydroxy-L-threonine. O-Phospho-4-hydroxy-L-threonine + 2-Oxoglutarate <=> 2-Oxo-3-hydroxy-4-phosphobutanoate + L-Glutamate (R05085, EC 2.6.1.52). Catalysed by phosphoserine aminotransferase: serC (MACH01_19600).
4) O-Phospho-4-hydroxy-L-threonine <=> 2-Amino-3-oxo-4-phosphonooxybutyrate. O-Phospho-4-hydroxy-L-threonine + NAD+ <=> 2-Amino-3-oxo-4-phosphonooxybutyrate + NADH + H+ (R05681, EC 1.1.1.262). Catalysed by 4-hydroxythreonine-4-phosphate dehydrogenase: pdxA (MACH01_12120).
5) 2-Amino-3-oxo-4-phosphonooxybutyrate <=> 3-Amino-2-oxopropyl phosphate. 2-Amino-3-oxo-4-phosphonooxybutyrate <=> 3-Amino-2-oxopropyl phosphate + CO2 (R07406, EC 1.1.1.262). Catalysed by 4-hydroxythreonine-4-phosphate dehydrogenase: pdxA.
6) 3-Amino-2-oxopropyl phosphate <=> Pyridoxine phosphate. 3-Amino-2-oxopropyl phosphate + 1-Deoxy-D-xylulose 5-phosphate <=> Pyridoxine phosphate + Orthophosphate + 2 H2O (R05838, EC 2.6.99.2). Catalysed by pyridoxine 5-phosphate synthase: pdxJ (MACH01_16250).
7) Pyridoxine phosphate <=> Pyridoxal phosphate. Pyridoxine phosphate + Oxygen <=> Hydrogen peroxide + Pyridoxal phosphate (R00278, EC 1.4.3.5). Catalysed by pyridoxamine 5'-phosphate oxidase: pdxH (MACH01_22920).

Pyrimidine deoxyribonucleotide biosynthesis, UDP => dTTP (module M00938, partly present):
1) UDP <=> dUDP. Reaction R02018.
2) dUDP <=> dUTP. ATP + dUDP <=> ADP + dUTP (R02331, EC 2.7.4.6). Catalysed by nucleoside-diphosphate kinase: ndk.
3) dUTP <=> dUMP. dUTP + H2O <=> dUMP + Diphosphate (R02100, EC 3.6.1.23). Catalysed by dUTP diphosphatase: dut (MACH01_38100).
4) dUMP <=> dTMP. dUMP + 5,10-Methylenetetrahydrofolate <=> Dihydrofolate + dTMP (R02101, EC 2.1.1.45). Catalysed by thymidylate synthase: thyA (MACH01_25630).
5) dTMP <=> dTDP. ATP + dTMP <=> ADP + dTDP (R02094, EC 2.7.4.9). Catalysed by dTMP kinase: tmk (MACH01_17560).
6) dTDP <=> dTTP. ATP + dTDP <=> ADP + dTTP (R02093, EC 2.7.4.6). Catalysed by nucleoside-diphosphate kinase: ndk.

NAD biosynthesis, tryptophan => quinolinate => NAD (module M00912, partly present):
1) L-Tryptophan <=> L-Formylkynurenine. L-Tryptophan + Oxygen <=> L-Formylkynurenine (R00678, EC 1.13.11.11). Catalysed by tryptophan 2,3-dioxygenase: kynA (MACH01_26630).
2) L-Formylkynurenine <=> L-Kynurenine. Reaction R01959.
3) L-Kynurenine <=> 3-Hydroxy-L-kynurenine. Reaction R01960.
4) 3-Hydroxy-L-kynurenine <=> 3-Hydroxyanthranilate. 3-Hydroxy-L-kynurenine + H2O <=> 3-Hydroxyanthranilate + L-Alanine (R02668, EC 3.7.1.3). Catalysed by kynureninase: kynU (MACH01_26640).
5) 3-Hydroxyanthranilate <=> 2-Amino-3-carboxymuconate semialdehyde. Reaction R02665.
6) 2-Amino-3-carboxymuconate semialdehyde <=> Quinolinate. Quinolinate + H2O <=> 2-Amino-3-carboxymuconate semialdehyde (R04293). Non-enzymatic.
7) Quinolinate <=> Nicotinate D-ribonucleotide. Reaction R03348 (nadC), as in step 3 of module M00115.
8) Nicotinate D-ribonucleotide <=> Deamino-NAD+. Reaction R03005 (nadD), as in step 4 of module M00115.
9) Deamino-NAD+ <=> NAD+. Reaction R00189 (nadE), as in step 5 of module M00115.

GABA (gamma-Aminobutyrate) shunt (module M00027, partly present):
1) L-Glutamate <=> 4-Aminobutanoate. Reaction R00261.
2) 4-Aminobutanoate <=> Succinate semialdehyde. 4-Aminobutanoate + 2-Oxoglutarate <=> Succinate semialdehyde + L-Glutamate (R01648, EC 2.6.1.19). Catalysed by 4-aminobutyrate aminotransferase / (S)-3-amino-2-methylpropionate transaminase / 5-aminovalerate transaminase: MACH01_35730. Alternatively: 4-Aminobutanoate + Pyruvate <=> Succinate semialdehyde + L-Alanine (R10178, EC 2.6.1.96). Catalysed by 4-aminobutyrate---pyruvate transaminase: bioA (MACH01_00080).
3) Succinate semialdehyde <=> Succinate. Succinate semialdehyde + NAD+ + H2O <=> Succinate + NADH + H+ (R00713, EC 1.2.1.16). Catalysed by succinate-semialdehyde dehydrogenase / glutarate-semialdehyde dehydrogenase: MACH01_04190, davD (MACH01_10780), gabD (MACH01_25000). Alternatively: Succinate semialdehyde + NADP+ + H2O <=> Succinate + NADPH + H+ (R00714, EC 1.2.1.16, 1.2.1.79). Catalysed by succinate-semialdehyde dehydrogenase / glutarate-semialdehyde dehydrogenase: MACH01_04190, davD, gabD.

Deoxyribonucleotide biosynthesis, ADP/GDP/CDP/UDP => dATP/dGTP/dCTP/dUTP (module M00053, partly present):
1) ADP <=> dADP. Reaction R02017.
2) dADP <=> dATP. ATP + dADP <=> ADP + dATP (R01137, EC 2.7.4.6). Catalysed by nucleoside-diphosphate kinase: ndk.
3) New starting compound: GDP <=> dGDP. Reaction R02019.
4) dGDP <=> dGTP. ATP + dGDP <=> ADP + dGTP (R01857, EC 2.7.4.6). Catalysed by nucleoside-diphosphate kinase: ndk.
5) New starting compound: CDP <=> dCDP. Reaction R02024.
6) dCDP <=> dCTP. ATP + dCDP <=> ADP + dCTP (R02326, EC 2.7.4.6). Catalysed by nucleoside-diphosphate kinase: ndk.
7) New starting compound: UDP <=> dUDP. Reaction R02018.
8) dUDP <=> dUTP. Reaction R02331 (ndk), as in step 2 of module M00938.

Tyrosine degradation, tyrosine => homogentisate (module M00044, partly present):
1) L-Tyrosine <=> 3-(4-Hydroxyphenyl)pyruvate. L-Tyrosine + 2-Oxoglutarate <=> 3-(4-Hydroxyphenyl)pyruvate + L-Glutamate (R00734, EC 2.6.1.9). Catalysed by histidinol-phosphate aminotransferase: hisC.
2) 3-(4-Hydroxyphenyl)pyruvate <=> Homogentisate. Reaction R02521.
3) Homogentisate <=> 4-Maleylacetoacetate. Homogentisate + Oxygen <=> 4-Maleylacetoacetate (R02519, EC 1.13.11.5). Catalysed by homogentisate 1,2-dioxygenase: MACH01_31750.
4) 4-Maleylacetoacetate <=> 4-Fumarylacetoacetate (R03181, EC 5.2.1.2). Catalysed by maleylacetoacetate isomerase: maiA (MACH01_04920).
5) 4-Fumarylacetoacetate <=> Acetoacetate + Fumarate. Acetoacetate + Fumarate <=> 4-Fumarylacetoacetate + H2O (R01364, EC 3.7.1.2). Catalysed by fumarylacetoacetate (FAA) hydrolase: MACH01_04910.

Galactonate degradation, De Ley-Doudoroff pathway, galactonate => glycerate-3P (module M00552, partly present):
1) D-Galactonate <=> 2-Dehydro-3-deoxy-D-galactonate. Reaction R03033.
2) 2-Dehydro-3-deoxy-D-galactonate <=> 2-Dehydro-3-deoxy-6-phospho-D-galactonate. ATP + 2-Dehydro-3-deoxy-D-galactonate <=> ADP + 2-Dehydro-3-deoxy-6-phospho-D-galactonate (R03387, EC 2.7.1.58). Catalysed by 2-dehydro-3-deoxygalactonokinase: MACH01_10960.
3) 2-Dehydro-3-deoxy-6-phospho-D-galactonate <=> D-Glyceraldehyde 3-phosphate. 2-Dehydro-3-deoxy-6-phospho-D-galactonate <=> Pyruvate + D-Glyceraldehyde 3-phosphate (R01064, EC 4.1.2.21). Catalysed by 2-dehydro-3-deoxyphosphogalactonate aldolase: eda (MACH01_10970).
4) D-Glyceraldehyde 3-phosphate <=> 3-Phospho-D-glyceroyl phosphate. Reaction R01061 (gapA), as in step 6 of module M00001.
5) 3-Phospho-D-glyceroyl phosphate <=> 3-Phospho-D-glycerate. Reaction R01512 (pgk), as in step 7 of module M00001.

Molybdenum cofactor biosynthesis, GTP => molybdenum cofactor (module M00880, partly present):
1) GTP <=> (8S)-3',8-Cyclo-7,8-dihydroguanosine 5'-triphosphate. GTP + S-Adenosyl-L-methionine + Reduced acceptor <=> (8S)-3',8-Cyclo-7,8-dihydroguanosine 5'-triphosphate + 5'-Deoxyadenosine + L-Methionine + Acceptor (R09394, EC 4.1.99.22). Catalysed by GTP 3',8-cyclase: moaA (MACH01_07370).
2) (8S)-3',8-Cyclo-7,8-dihydroguanosine 5'-triphosphate <=> Precursor Z. (8S)-3',8-Cyclo-7,8-dihydroguanosine 5'-triphosphate + H2O <=> Precursor Z + Diphosphate (R11372, EC 4.6.1.17). Catalysed by cyclic pyranopterin monophosphate synthase: moaC (MACH01_15890).
3) Precursor Z <=> Molybdopterin. Precursor Z + 2 Thiocarboxy-[sulfur-carrier protein] <=> Molybdopterin + 2 Sulfur-carrier protein (R09395, EC 2.8.1.12). Catalysed by molybdopterin synthase catalytic subunit: moaE (MACH01_33030).
4) Molybdopterin <=> Adenylated molybdopterin. Reaction R09726.
5) Adenylated molybdopterin <=> Molybdoenzyme molybdenum cofactor. Adenylated molybdopterin + Molybdate <=> Molybdoenzyme molybdenum cofactor + AMP + H2O (R09735, EC 2.10.1.1). Catalysed by molybdopterin molybdotransferase: moeA (MACH01_19430).

Betaine degradation, bacteria, betaine => pyruvate (module M00975, partly present):
1) Betaine <=> N,N-Dimethylglycine. Reaction R13016.
2) N,N-Dimethylglycine <=> Sarcosine. Reaction R01564 or R01565 or R13028.
3) Sarcosine <=> Glycine. Sarcosine + H2O + Oxygen <=> Glycine + Formaldehyde + Hydrogen peroxide (R00610, EC 1.5.3.1). Catalysed by sarcosine oxidase, subunit alpha: soxA_3 (MACH01_29300); sarcosine oxidase, subunit beta: soxB_2 (MACH01_29320); sarcosine oxidase, subunit delta: soxD (MACH01_29310); sarcosine oxidase, subunit gamma: soxG (MACH01_29290). Alternatively: Sarcosine + Tetrahydrofolate + Oxygen <=> Glycine + 5,10-Methylenetetrahydrofolate + Hydrogen peroxide (R12967, EC 1.5.3.24). Catalysed by sarcosine oxidase, subunit alpha: soxA_3; sarcosine oxidase, subunit beta: soxB_2; sarcosine oxidase, subunit delta: soxD; sarcosine oxidase, subunit gamma: soxG.
4) Glycine <=> L-Serine. 5,10-Methylenetetrahydrofolate + Glycine + H2O <=> Tetrahydrofolate + L-Serine (R00945, EC 2.1.2.1). Catalysed by glycine hydroxymethyltransferase: glyA2 (MACH01_16630).
5) L-Serine <=> Pyruvate. L-Serine <=> Pyruvate + Ammonia (R00220, EC 4.3.1.19). Catalysed by threonine dehydratase: MACH01_19640.

Adenine ribonucleotide degradation, AMP => Urate (module M00958, partly present):
1) AMP <=> IMP. Reaction R00181.
2) IMP <=> Inosine. IMP + H2O <=> Inosine + Orthophosphate (R01126, EC 3.1.3.5). Catalysed by 5'/3'-nucleotidase: surE (MACH01_18090).
3) From the substrate of step 1: AMP <=> Adenosine. AMP + H2O <=> Adenosine + Orthophosphate (R00183, EC 3.1.3.5). Catalysed by 5'/3'-nucleotidase: surE.
4) Adenosine <=> Inosine. Adenosine + H2O <=> Inosine + Ammonia (R01560, EC 3.5.4.4). Catalysed by purine-nucleoside/S-methyl-5'-thioadenosine phosphorylase / adenosine deaminase: MACH01_30400.
5) Inosine <=> Hypoxanthine. Inosine + Orthophosphate <=> Hypoxanthine + alpha-D-Ribose 1-phosphate (R01863, EC 2.4.2.1). Catalysed by purine-nucleoside phosphorylase: MACH01_18730; purine-nucleoside/S-methyl-5'-thioadenosine phosphorylase / adenosine deaminase: MACH01_30400.
6) Hypoxanthine <=> Xanthine. Reaction R01768 or R01769.
7) Xanthine <=> Urate. Reaction R02103 or R02107.

Guanine ribonucleotide biosynthesis, IMP => GDP,GTP (module M00050, partly present):
1) IMP <=> Xanthosine 5'-phosphate. IMP + NAD+ + H2O <=> Xanthosine 5'-phosphate + NADH + H+ (R01130, EC 1.1.1.205). Catalysed by IMP dehydrogenase: guaB (MACH01_25200).
2) Xanthosine 5'-phosphate <=> GMP. Reaction R01230 or R01231.
3) GMP <=> GDP. ATP + GMP <=> ADP + GDP (R00332, EC 2.7.4.8). Catalysed by guanylate kinase: gmk (MACH01_12100).
4) GDP <=> GTP. ATP + GDP <=> ADP + GTP (R00330, EC 2.7.4.6). Catalysed by nucleoside-diphosphate kinase: ndk.

C1-unit interconversion, prokaryotes (module M00140, partly present):
1) Tetrahydrofolate <=> 5,10-Methylenetetrahydrofolate. Reaction R00945 (glyA2), as in step 4 of module M00975.
2) 5,10-Methylenetetrahydrofolate <=> 5,10-Methenyltetrahydrofolate. 5,10-Methylenetetrahydrofolate + NADP+ <=> 5,10-Methenyltetrahydrofolate + NADPH (R01220, EC 1.5.1.5). Catalysed by methylenetetrahydrofolate dehydrogenase (NADP+) / methenyltetrahydrofolate cyclohydrolase: folD (MACH01_02890).
3) 5,10-Methenyltetrahydrofolate <=> 10-Formyltetrahydrofolate. 5,10-Methenyltetrahydrofolate + H2O <=> 10-Formyltetrahydrofolate + H+ (R01655, EC 3.5.4.9). Catalysed by methylenetetrahydrofolate dehydrogenase (NADP+) / methenyltetrahydrofolate cyclohydrolase: folD.
4) 10-Formyltetrahydrofolate <=> Tetrahydrofolate. Reaction R00943.

Pantothenate biosynthesis, valine/L-aspartate => pantothenate (module M00119, partly present):
1) L-Valine <=> 3-Methyl-2-oxobutanoic acid. Reaction R01214 (MACH01_09600), as in step 5 of module M00019.
2) 3-Methyl-2-oxobutanoic acid <=> 2-Dehydropantoate. 5,10-Methylenetetrahydrofolate + 3-Methyl-2-oxobutanoic acid + H2O <=> Tetrahydrofolate + 2-Dehydropantoate (R01226, EC 2.1.2.11). Catalysed by 3-methyl-2-oxobutanoate hydroxymethyltransferase: panB (MACH01_03160).
3) 2-Dehydropantoate <=> (R)-Pantoate. Reaction R02472.
4) New starting compound: L-Aspartate <=> beta-Alanine. Reaction R00489.
5) (R)-Pantoate + beta-Alanine <=> Pantothenate. ATP + (R)-Pantoate + beta-Alanine <=> AMP + Diphosphate + Pantothenate (R02473, EC 6.3.2.1). Catalysed by pantoate--beta-alanine ligase: panC (MACH01_03150).

Ketone body biosynthesis, acetyl-CoA => acetoacetate/3-hydroxybutyrate/acetone (module M00088, partly present):
1) Acetyl-CoA <=> Acetoacetyl-CoA. Reaction R00238 (MACH01_04470, MACH01_30840, MACH01_34490, MACH01_35860), as in step 28 of module M00087.
2) Acetoacetyl-CoA + Acetyl-CoA <=> (S)-3-Hydroxy-3-methylglutaryl-CoA. Reaction R01978.
3) (S)-3-Hydroxy-3-methylglutaryl-CoA <=> Acetoacetate + Acetyl-CoA. (S)-3-Hydroxy-3-methylglutaryl-CoA <=> Acetyl-CoA + Acetoacetate (R01360, EC 4.1.3.4). Catalysed by hydroxymethylglutaryl-CoA lyase: liuE (MACH01_12310).
4) Acetoacetate <=> (R)-3-Hydroxybutanoate. (R)-3-Hydroxybutanoate + NAD+ <=> Acetoacetate + NADH + H+ (R01361, EC 1.1.1.30). Catalysed by 3-hydroxybutyrate dehydrogenase: MACH01_33840.
5) From the product of step 3: Acetoacetate <=> Acetone. Reaction R01366.

Serine biosynthesis, glycerate-3P => serine (module M00020, partly present):
1) 3-Phospho-D-glycerate <=> 3-Phosphonooxypyruvate. 3-Phospho-D-glycerate + NAD+ <=> 3-Phosphonooxypyruvate + NADH + H+ (R01513, EC 1.1.1.95). Catalysed by D-3-phosphoglycerate dehydrogenase / 2-oxoglutarate reductase: serA (MACH01_12660).
2) 3-Phosphonooxypyruvate <=> O-Phospho-L-serine. O-Phospho-L-serine + 2-Oxoglutarate <=> 3-Phosphonooxypyruvate + L-Glutamate (R04173, EC 2.6.1.52). Catalysed by phosphoserine aminotransferase: serC.
3) O-Phospho-L-serine <=> L-Serine. Reaction R00582.

C10-C20 isoprenoid biosynthesis, bacteria (module M00364, partly present):
1) Dimethylallyl diphosphate + Isopentenyl diphosphate <=> Geranyl diphosphate. Dimethylallyl diphosphate + Isopentenyl diphosphate <=> Diphosphate + Geranyl diphosphate (R01658, EC 2.5.1.1). Catalysed by farnesyl diphosphate synthase: MACH01_23150.
2) Geranyl diphosphate + Isopentenyl diphosphate <=> trans,trans-Farnesyl diphosphate. Geranyl diphosphate + Isopentenyl diphosphate <=> Diphosphate + trans,trans-Farnesyl diphosphate (R02003, EC 2.5.1.10). Catalysed by farnesyl diphosphate synthase: MACH01_23150.
3) trans,trans-Farnesyl diphosphate + Isopentenyl diphosphate <=> Geranylgeranyl diphosphate. Reaction R02061.

Guanine ribonucleotide degradation, GMP => Urate (module M00959, partly present):
1) GMP <=> Guanosine. GMP + H2O <=> Guanosine + Orthophosphate (R01227, EC 3.1.3.5). Catalysed by 5'/3'-nucleotidase: surE.
2) Guanosine <=> Guanine. Guanosine + Orthophosphate <=> Guanine + alpha-D-Ribose 1-phosphate (R02147, EC 2.4.2.1). Catalysed by purine-nucleoside phosphorylase: MACH01_18730; purine-nucleoside/S-methyl-5'-thioadenosine phosphorylase / adenosine deaminase: MACH01_30400.
3) Guanine <=> Xanthine. Reaction R01676.
4) Xanthine <=> Urate. Reaction R02103 or R02107.
